One subsystem of KBase model GCF_001484065.1, a genome-scale metabolic model of Pannonibacter phragmitetus: 13 reactions and 17 genes.
The model file names no subsystems; reactions are grouped by the subsystem or pathway that their identifiers have in BiGG, VMH, KEGG or MetaCyc, so a group may be only a fragment of its pathway.

1. N-Acetyl-D-glucosamine-6-phosphate amidohydrolase, EC 3.5.1.25
   H2O + N-Acetyl-D-glucosamine 6-phosphate ⇌ Acetate + D-Glucosamine phosphate  (cytosol)
   Genes: APZ00_RS20810
   KEGG R02059

2. D-glucosamine-6-phosphate aminohydrolase (ketol isomerizing), EC 3.5.99.6
   H2O + D-Glucosamine phosphate → NH3 + D-fructose-6-phosphate  (cytosol)
   Genes: APZ00_RS20815
   KEGG R00765

3. D-Glucosamine 1-phosphate 1,6-phosphomutase, EC 5.4.2.10
   D-Glucosamine1-phosphate ⇌ D-Glucosamine phosphate  (cytosol)
   Genes: APZ00_RS03405 and APZ00_RS09595
   KEGG R02060

4. UDP-N-acetylmuramate:NADP+ oxidoreductase, EC 1.1.1.158, 1.3.1.98
   NADP + UDP-MurNAc ⇌ NADPH + H+ + UDP-N-acetylglucosamine enolpyruvate  (cytosol)
   Genes: APZ00_RS14380
   KEGG R03192

5. Phosphoenolpyruvate:UDP-N-acetyl-D-glucosamine 1-carboxyvinyl-transferase, EC 2.5.1.7
   UDP-N-acetylglucosamine + Phosphoenolpyruvate ⇌ Phosphate + UDP-N-acetylglucosamine enolpyruvate  (cytosol)
   Genes: APZ00_RS24095
   KEGG R00660

6. chitobiose N-acetylglucosaminohydrolase, EC 3.2.1.52
   H2O + Chitobiose → 2 N-Acetyl-D-glucosamine  (cytosol)
   Genes: APZ00_RS12035
   KEGG R00022

7. Acetyl-CoA:D-glucosamine-1-phosphate N-acetyltransferase, EC 2.3.1.157
   Acetyl-CoA + D-Glucosamine1-phosphate → CoA + H+ + N-Acetyl-D-glucosamine1-phosphate  (cytosol)
   Genes: APZ00_RS18015
   KEGG R05332

8. UTP:N-acetyl-alpha-D-glucosamine-1-phosphate uridylyltransferase, EC 2.7.7.23
   UTP + N-Acetyl-D-glucosamine1-phosphate ⇌ PPi + UDP-N-acetylglucosamine  (cytosol)
   Genes: APZ00_RS18015
   KEGG R00416

9. UDP-N-acetyl-D-glucosamine 2-epimerase, EC 3.2.1.183, 5.1.3.14
   H2O + UDP-N-acetylglucosamine → UDP + N-Acetyl-D-mannosamine  (cytosol)
   Genes: APZ00_RS06025 and APZ00_RS22690
   KEGG R00414

10. phosphoenolpyruvate:N-acetyl-D-mannosamine C-(1-carboxyvinyl)transferase (phosphate-hydrolysing, 2-carboxy-2-oxoethyl-forming), EC 2.5.1.56, 4.1.3.19
   H2O + Phosphoenolpyruvate + N-Acetyl-D-mannosamine → Phosphate + Neu5Ac  (cytosol)
   Genes: APZ00_RS22685
   KEGG R01804

11. CTP:N-acetylneuraminate cytidylyltransferase, EC 2.7.7.43
   CTP + Neu5Ac → PPi + H+ + CMP-N-acetylneuraminate  (cytosol)
   Genes: APZ00_RS22680
   KEGG R01117

12. UDP-N-acetyl-D-glucosamine 4-epimerase, EC 5.1.3.2, 5.1.3.7
   UDP-N-acetylglucosamine ⇌ UDP-N-acetyl-D-galactosamine  (cytosol)
   Genes: APZ00_RS11375 and APZ00_RS08550 and APZ00_RS11270 and APZ00_RS01025 and APZ00_RS25045
   KEGG R00418

13. UDP-N-acetyl-D-glucosamine 2-epimerase, EC 5.1.3.14
   UDP-N-acetylglucosamine ⇌ UDP-N-acetyl-D-mannosamine  (cytosol)
   Genes: APZ00_RS06025 and APZ00_RS22690
   KEGG R00420

Subsystem: Amino sugar and nucleotide sugar metabolism